Cardiolipin Biosynthesis CL(i-12:0/15:0/a-15:0/i-20:0) (SMP0311607)

Organism: Mus musculus
Category: Metabolite Pathway / Metabolic

Summary:
Cardiolipin (CL) is an important component of the inner mitochondrial membrane where it constitutes about 20% of the total lipid composition. It is essential for the optimal function of numerous enzymes that are involved in mitochondrial energy metabolism (Wikipedia). Cardiolipin biosynthesis occurs mainly in the mitochondria, but there also exists an alternative synthesis route for CDP-diacylglycerol that takes place in the endoplasmic reticulum. This second route may supplement this pathway. All membrane-localized enzymes are coloured dark green in the image. First, dihydroxyacetone phosphate (or glycerone phosphate) from glycolysis is used by the cytosolic enzyme glycerol-3-phosphate dehydrogenase [NAD(+)] to synthesize sn-glycerol 3-phosphate. Second, the mitochondrial outer membrane enzyme glycerol-3-phosphate acyltransferase esterifies an acyl-group to the sn-1 position of sn-glycerol 3-phosphate to form 1-acyl-sn-glycerol 3-phosphate (lysophosphatidic acid or LPA). Third, the enzyme 1-acyl-sn-glycerol-3-phosphate acyltransferase converts LPA into phosphatidic acid (PA or 1,2-diacyl-sn-glycerol 3-phosphate) by esterifying an acyl-group to the sn-2 position of the glycerol backbone. PA is then transferred to the inner mitochondrial membrane to continue cardiolipin synthesis. Fourth, magnesium-dependent phosphatidate cytidylyltransferase catalyzes the conversion of PA into CDP-diacylglycerol. Fifth, CDP-diacylglycerol--glycerol-3-phosphate 3-phosphatidyltransferase synthesizes phosphatidylglycerophosphate (PGP). Sixth, phosphatidylglycerophosphatase and protein-tyrosine phosphatase dephosphorylates PGP to form phosphatidylglycerol (PG). Last, cardiolipin synthase catalyzes the synthesis of cardiolipin by transferring a phosphatidyl group from a second CDP-diacylglycerol to PG. It requires a divalent metal cation cofactor.

Proteins:
Glycerol-3-phosphate dehydrogenase [NAD(+)], cytoplasmic (Gpd1, P13707); Glycerol-3-phosphate dehydrogenase [NAD(+)], cytoplasmic (Gpd1, Q5DTS5); 1-Acyl-sn-glycerol-3-phosphate acyltransferase epsilon (Agpat5, Q9D1E8); 1-acyl-sn-glycerol-3-phosphate acyltransferase epsilon (Agpat5, Q8CGN6); Phosphatidate cytidylyltransferase 2 (Cds2, Q99L43); Phosphatidate cytidylyltransferase 2 (Cds2, Q6NSU1); CDP-diacylglycerol--glycerol-3-phosphate 3-phosphatidyltransferase, mitochondrial (Pgs1, Q8BHF7); CDP-diacylglycerol--glycerol-3-phosphate 3-phosphatidyltransferase, mitochondrial (Pgs1, Q8R4R7); Phosphatidylglycerophosphatase and protein-tyrosine phosphatase 1 (Ptpmt1, Q66GT5); Phosphatidylglycerophosphatase and protein-tyrosine phosphatase 1 (Ptpmt1, Q9D622); Glycerol-3-phosphate acyltransferase; Cardiolipin synthase

Genes in the diagram:
Gpam, Crls1

Metabolites:
CDP-DG(a-15:0/i-20:0); Coenzyme A; Cytidine monophosphate; Cytidine triphosphate; Dihydroxyacetone phosphate; Glycerol 3-phosphate; Hydrogen Ion; Isododecanoyl-CoA; LysoPA(i-12:0/0:0); NAD; NADH; Pentadecanoyl-CoA; PG(16:0/16:0); Phosphate; Pyrophosphate; Water

Reactions among these elements:
1. Dihydroxyacetone phosphate + NADH => Glycerol 3-phosphate + NAD; enzyme: Glycerol-3-phosphate dehydrogenase [NAD(+)], cytoplasmic (Gpd1)
2. Isododecanoyl-CoA + Glycerol 3-phosphate => Coenzyme A + LysoPA(i-12:0/0:0); enzyme: Glycerol-3-phosphate acyltransferase

References:
PMID 3027100, PMID 3755721, PMID 3015943, PMID 1721057, PMID 16682971, PMID 16141072